One subsystem of MethanosarcinaBarkeri.mdl (vicru93/Community-scale-metabolic-modelling-in-AD), a genome-scale metabolic model of an organism or community that the file does not name: 10 reactions and 42 genes.
The model file names no subsystems; reactions are grouped by the subsystem or pathway that their identifiers have in BiGG, VMH, KEGG or MetaCyc, so a group may be only a fragment of its pathway.

- Succinate [extracellular space] + H+ [extracellular space] ⇌ Succinate [cytosol] + H+ [cytosol]. Transport of succinate, extracellular (EC 2.A.56.-.-), encoded by MethanosarcinaBarkeri.CDS.411 and MethanosarcinaBarkeri.CDS.4366 and MethanosarcinaBarkeri.CDS.1251 and MethanosarcinaBarkeri.CDS.1251_mRNA and MethanosarcinaBarkeri.CDS.4366_mRNA and MethanosarcinaBarkeri.CDS.411_mRNA.
- L-Proline [extracellular space] + Na+ [extracellular space] ⇌ L-Proline [cytosol] + Na+ [cytosol]. Na+/Proline-L symporter, encoded by MethanosarcinaBarkeri.CDS.2797 and MethanosarcinaBarkeri.CDS.2797_mRNA.
- H+ [extracellular space] + K+ [extracellular space] ⇌ H+ [cytosol] + K+ [cytosol]. potassium irreversible transport via proton symporter (EC 2.A.37.-.-), encoded by (MethanosarcinaBarkeri.CDS.3181_mRNA and MethanosarcinaBarkeri.CDS.3181) or (MethanosarcinaBarkeri.CDS.4423_mRNA and MethanosarcinaBarkeri.CDS.1640 and MethanosarcinaBarkeri.CDS.4423 and MethanosarcinaBarkeri.CDS.1640_mRNA) or (MethanosarcinaBarkeri.CDS.4422 and MethanosarcinaBarkeri.CDS.4422_mRNA and MethanosarcinaBarkeri.CDS.5105 and MethanosarcinaBarkeri.CDS.5105_mRNA).
- Phosphate [cytosol] + H+ [cytosol] → Phosphate [extracellular space] + H+ [extracellular space]. Inorganic phosphate transporter (EC 2.A.20.-.-), encoded by MethanosarcinaBarkeri.CDS.5327 and MethanosarcinaBarkeri.CDS.5327_mRNA.
- H2O [cytosol] + ATP [cytosol] + Co2+ [extracellular space] → ADP [cytosol] + Phosphate [cytosol] + H+ [cytosol] + Co2+ [cytosol]. Cobalt-ABC transport, encoded by MethanosarcinaBarkeri.CDS.2475_mRNA and MethanosarcinaBarkeri.CDS.2477_mRNA and MethanosarcinaBarkeri.CDS.2476_mRNA and MethanosarcinaBarkeri.CDS.2476 and MethanosarcinaBarkeri.CDS.2474_mRNA and MethanosarcinaBarkeri.CDS.2474 and MethanosarcinaBarkeri.CDS.2475 and MethanosarcinaBarkeri.CDS.2477.
- L-Lysine [cytosol] + H+ [extracellular space] → L-Lysine [extracellular space] + H+ [cytosol]. L-lysine transport out via proton antiport reversible, encoded by MethanosarcinaBarkeri.CDS.2679_mRNA and MethanosarcinaBarkeri.CDS.4524 and MethanosarcinaBarkeri.CDS.2679 and MethanosarcinaBarkeri.CDS.4524_mRNA and MethanosarcinaBarkeri.CDS.4692 and MethanosarcinaBarkeri.CDS.4692_mRNA.
- Fe2+ [cytosol] ⇌ Fe2+ [extracellular space]. iron (II) transport via diffusion (extracellular to periplasm), encoded by MethanosarcinaBarkeri.CDS.3984_mRNA and MethanosarcinaBarkeri.CDS.3984 and MethanosarcinaBarkeri.CDS.4418_mRNA and MethanosarcinaBarkeri.CDS.2652 and MethanosarcinaBarkeri.CDS.4770_mRNA and MethanosarcinaBarkeri.CDS.4418 and MethanosarcinaBarkeri.CDS.2652_mRNA and MethanosarcinaBarkeri.CDS.4770.
- N2 [extracellular space] → N2 [cytosol]. Nitrogen exchange, diffusion, no gene assigned.
- Methanol [extracellular space] ⇌ Methanol [cytosol]. Methanol diffusion, no gene assigned.
- Acetaldehyde [cytosol] ⇌ Acetaldehyde [extracellular space]. acetaldehyde transport via diffusion (extracellular to periplasm), no gene assigned.

Subsystem: Transport, extracellular